SRR9220216.asm1 (Gibbons-Lab/2021_microbiome_course_data): Cell Wall/Membrane/Envelope Metabolism
Organism: an organism or community that the file does not name
3 reactions and 3 genes.
The model file names no subsystems; reactions are grouped by the subsystem or pathway that their identifiers have in BiGG, VMH, KEGG or MetaCyc, so a group may be only a fragment of its pathway.

- H2O + 1D-myo-Inositol 1-phosphate -> Myo-Inositol + Phosphate in the cytosol. Myo-inositol 1-phosphatase, encoded by k141_277_12.
- N-Acetyl-D-glucosamine 1-phosphate + UTP + H+ -> Diphosphate + UDP-N-acetyl-D-glucosamine in the cytosol. UDP-N-acetylglucosamine diphosphorylase, encoded by k141_22_17.
- Phosphoenolpyruvate + UDP-N-acetyl-D-glucosamine -> Phosphate + UDP-N-acetyl-3-O-(1-carboxyvinyl)-D-glucosamine in the cytosol. UDP-N-acetylglucosamine 1-carboxyvinyltransferase, encoded by k141_84_34.

Genes: k141_277_12, k141_84_34, k141_22_17